Lactobacillus reuteri strain JCM 1081 (Tjmoutinho/Lactobacillus): Lysine degradation
Organism: Limosilactobacillus reuteri
3 reactions and 3 genes.
The model file names no subsystems; reactions are grouped by the subsystem or pathway that their identifiers have in BiGG, VMH, KEGG or MetaCyc, so a group may be only a fragment of its pathway.

1. 6-Amino-2-oxohexanoate cyclation (rxn02916_c)
   2-Oxo-6-aminocaproate => H2O + H+ + delta1-Piperideine-2-carboxylate  (cytosol)

2. D-2,6-Diaminohexanoic acid 5,6-aminomutase (rxn02045_c), EC 5.4.3.4
   D-Lysine <=> 2,5-Diaminohexanoate  (cytosol)
   Genes: 1598_._309_._peg_._1481

3. N2-(D-1-carboxylethyl)-L-lysine:NADP+ oxidoreductase (L-lysine-forming) (rxn00314_c), EC 1.5.1.16
   H2O + NADP + Lysopine <=> NADPH + Pyruvate + L-Lysine + H+  (cytosol)
   Genes: 1598_._309_._peg_._2193 or 1598_._309_._peg_._976